Starch and sucrose metabolism in Lacticaseibacillus casei
Subsystem of Lactobacillus casei strain MJA 12 (Tjmoutinho/Lactobacillus), a genome-scale metabolic model of Lacticaseibacillus casei. It holds 11 reactions and 14 genes.
The model file names no subsystems; reactions are grouped by the subsystem or pathway that their identifiers have in BiGG, VMH, KEGG or MetaCyc, so a group may be only a fragment of its pathway.

1. ATP:alpha-D-glucose-1-phosphate adenylyltransferase (rxn00695_c), EC 2.7.7.27
   ATP + Glucose-1-phosphate ⇌ PPi + ADPglucose  (cytosol)
   Genes: 1582__SBML_DOTWSBML_DOT__peg_._3038 and 1582__SBML_DOTWSBML_DOT__peg_._3039

2. alpha,alpha-Trehalose:orthophosphate beta-D-glucosyltransferase (rxn01966_c), EC 2.4.1.64
   Phosphate + TRHL ⇌ D-Glucose + beta-D-Glucose 1-phosphate  (cytosol)
   Genes: 1582__SBML_DOTWSBML_DOT__peg_._1837

3. Maltose:phosphate 1-beta-D-glucosyltransferase (rxn01132_c), EC 2.4.1.8
   Phosphate + Maltose ⇌ D-Glucose + beta-D-Glucose 1-phosphate  (cytosol)
   Genes: 1582__SBML_DOTWSBML_DOT__peg_._1837

4. alpha,alpha-Trehalose-6-phosphate phosphoglucohydrolase (rxn00606_c), EC 3.2.1.122, 3.2.1.93
   H2O + Trehalose 6-phosphate ⇌ D-Glucose + D-glucose-6-phosphate  (cytosol)
   Genes: 1582__SBML_DOTWSBML_DOT__peg_._2373 or 1582__SBML_DOTWSBML_DOT__peg_._332

5. Maltodextrin glucosidase (maltotriose) (rxn05746_c), EC 2.4.1.8, 3.2.1.20
   H2O + Amylotriose ⇌ D-Glucose + Maltose  (cytosol)
   Genes: 1582__SBML_DOTWSBML_DOT__peg_._1839 or 1582__SBML_DOTWSBML_DOT__peg_._2263

6. maltose glucohydrolase (rxn00022_c), EC 3.2.1.20
   H2O + Maltose → 2 D-Glucose  (cytosol)
   Genes: (1582__SBML_DOTWSBML_DOT__peg_._1839 or 1582__SBML_DOTWSBML_DOT__peg_._2263) or 1582__SBML_DOTWSBML_DOT__peg_._2375 or 1582__SBML_DOTWSBML_DOT__peg_._1525

7. beta-D-Glucose 1-phosphate 1,6-phosphomutase (rxn01967_c), EC 5.4.2.6
   beta-D-Glucose 1-phosphate ⇌ beta-D-Glucose 6-phosphate  (cytosol)
   Genes: 1582__SBML_DOTWSBML_DOT__peg_._1836 or 1582__SBML_DOTWSBML_DOT__peg_._1836

8. cellobiose glucohydrolase (rxn00020_c), EC 3.2.1.21
   H2O + CELB → 2 beta-D-Glucose  (cytosol)
   Genes: 1582__SBML_DOTWSBML_DOT__peg_._1479 or 1582__SBML_DOTWSBML_DOT__peg_._2336

9. 3-phospho-D-glyceroyl-phosphate:alpha-D-glucose-1-phosphate 6-phosphotransferase (rxn01215_c), EC 2.7.1.106
   H+ + Glucose-1-phosphate + 1,3-Bisphospho-D-glycerate ⇌ 3-Phosphoglycerate + alpha-D-glucose-1,6-biphosphate  (cytosol)
   Genes: 1582__SBML_DOTWSBML_DOT__peg_._776

10. Maltose-6'-phosphate 6-phosphoglucohydrolase (rxn00607_c), EC 3.2.1.122
   H2O + maltose-6-phosphate → D-Glucose + D-glucose-6-phosphate  (cytosol)
   Genes: 1582__SBML_DOTWSBML_DOT__peg_._2234

11. cellobiose glucohydrolase (rxn00222_c), EC 3.2.1.21, 3.2.1.74
   H2O + CELB → 2 D-Glucose  (cytosol)
   Genes: 1582__SBML_DOTWSBML_DOT__peg_._1479 or 1582__SBML_DOTWSBML_DOT__peg_._2336